Streptomycin biosynthesis in Acinetobacter baumannii (strain ATCC 17978 / NCDC KC 755)
Subsystem of Path2Models BMID000000141478, a genome-scale metabolic model of Acinetobacter baumannii (strain ATCC 17978 / NCDC KC 755). It holds 3 reactions and 3 genes.
The model assigns no subsystems; reactions are grouped by the KEGG pathway of their KEGG reaction, so a group may be only a fragment of its pathway. Arrows are two-way because the pipeline did not curate directions.

1. alpha-D-Glucose 1-phosphate 1,6-phosphomutase (MNXR53829_i), EC 5.4.2.2, 5.4.2.5
   beta-D-glucose 6-phosphate(2-) <-> alpha-D-glucose 1-phosphate(2-)  (intracellular)
   Genes: A1S_0887
   KEGG R08639

2. 1D-myo-inositol-3-phosphate lyase (isomerizing) (MNXR60386_i), EC 5.5.1.4
   beta-D-glucose 6-phosphate(2-) <-> 1D-myo-inositol 3-phosphate(2-)  (intracellular)
   KEGG R07324

3. 1D-myo-Inositol 3-phosphate phosphohydrolase (MNXR3546_i), EC 3.1.3.25
   H2O + 1D-myo-inositol 3-phosphate(2-) <-> myo-inositol + phosphate  (intracellular)
   Genes: A1S_3105 or MetaCyc_GI0Q_3098_MONOMER
   KEGG R01187

Genes: A1S_3105, MetaCyc_GI0Q_3098_MONOMER, A1S_0887